One subsystem of Lactobacillus paracollinoides DSM 15502 = JCM 11969 (Tjmoutinho/Lactobacillus), a genome-scale metabolic model of Secundilactobacillus paracollinoides DSM 15502 = JCM 11969: 21 reactions and 42 genes.
The model file names no subsystems; reactions are grouped by the subsystem or pathway that their identifiers have in BiGG, VMH, KEGG or MetaCyc, so a group may be only a fragment of its pathway.

1. ITP:oxaloacetate carboxy-lyase (adding ITP; phosphoenolpyruvate-forming), EC 4.1.1.32
   Oxaloacetate + ITP <=> CO2 + Phosphoenolpyruvate + IDP  (cytosol)
   Genes: 1423785_._4_._peg_._2163

2. ATP:pyruvate 2-O-phosphotransferase, EC 2.7.1.40
   ATP + Pyruvate <=> ADP + Phosphoenolpyruvate + H+  (cytosol)
   Genes: 1423785_._4_._peg_._3111

3. 2-phospho-D-glycerate hydro-lyase (phosphoenolpyruvate-forming), EC 4.2.1.11
   2-Phospho-D-glycerate <=> H2O + Phosphoenolpyruvate  (cytosol)
   Genes: 1423785_._4_._peg_._118 or 1423785_._4_._peg_._1559 or 1423785_._4_._peg_._1893

4. Salicin 6-phosphate glucohydrolase, EC 3.2.1.86
   H2O + Salicin-6P => beta-D-Glucose 6-phosphate + Saligenin  (cytosol)
   Genes: 1423785_._4_._peg_._1623 or 1423785_._4_._peg_._1623

5. beta-D-Glucose 6-phosphate ketol-isomerase, EC 5.3.1.9
   beta-D-Glucose 6-phosphate <=> D-fructose-6-phosphate  (cytosol)
   Genes: 1423785_._4_._peg_._1550 or 1423785_._4_._peg_._2566 or 1423785_._4_._peg_._3168 or 1423785_._4_._peg_._474

6. ATP:beta-D-glucose 6-phosphotransferase, EC 2.7.1.1, 2.7.1.2
   ATP + beta-D-Glucose <=> ADP + H+ + beta-D-Glucose 6-phosphate  (cytosol)
   Genes: 1423785_._4_._peg_._2118 or 1423785_._4_._peg_._995

7. alpha-D-Glucose 6-phosphate ketol-isomerase, EC 5.1.3.15, 5.3.1.9
   D-glucose-6-phosphate <=> beta-D-Glucose 6-phosphate  (cytosol)
   Genes: 1423785_._4_._peg_._1550 or 1423785_._4_._peg_._2566 or 1423785_._4_._peg_._3168 or 1423785_._4_._peg_._474

8. D-Glyceraldehyde-3-phosphate:NAD+ oxidoreductase(phosphorylating), EC 1.2.1.12, 1.2.1.59
   NAD + Phosphate + Glyceraldehyde3-phosphate <=> NADH + H+ + 1,3-Bisphospho-D-glycerate  (cytosol)
   Genes: 1423785_._4_._peg_._121 or 1423785_._4_._peg_._2861

9. ATP:3-phospho-D-glycerate 1-phosphotransferase, EC 2.7.2.3
   ATP + 3-Phosphoglycerate <=> ADP + 1,3-Bisphospho-D-glycerate  (cytosol)
   Genes: 1423785_._4_._peg_._120

10. GTP:oxaloacetate carboxy-lyase (adding GTP;phosphoenolpyruvate-forming), EC 4.1.1.32
   Oxaloacetate + GTP => CO2 + GDP + Phosphoenolpyruvate  (cytosol)
   Genes: 1423785_._4_._peg_._2163

11. (S)-Lactate:NAD+ oxidoreductase, EC 1.1.1.27
   NAD + L-Lactate <=> NADH + Pyruvate + H+  (cytosol)
   Genes: (1423785_._4_._peg_._1706 or 1423785_._4_._peg_._1819 or 1423785_._4_._peg_._3375) or (1423785_._4_._peg_._1706 or 1423785_._4_._peg_._1819 or 1423785_._4_._peg_._3375)

12. pyruvate:thiamin diphosphate acetaldehydetransferase (decarboxylating), EC 1.2.4.1, 2.2.1.6, 4.1.1.1
   Pyruvate + TPP + H+ => CO2 + 2-Hydroxyethyl-ThPP  (cytosol)
   Genes: 1423785_._4_._peg_._530 or (1423785_._4_._peg_._2767 and 1423785_._4_._peg_._2768)

13. 2-(alpha-Hydroxyethyl)thiamine diphosphate:lipoamide, EC 1.2.4.1
   Lipoamide + 2-Hydroxyethyl-ThPP <=> TPP + S-Acetyldihydrolipoamide  (cytosol)
   Genes: 1423785_._4_._peg_._2767 and 1423785_._4_._peg_._2768

14. acetyl-CoA:enzyme N6-(dihydrolipoyl)lysine S-acetyltransferase, EC 2.3.1.12
   Acetyl-CoA + Dihydrolipoamide <=> CoA + S-Acetyldihydrolipoamide  (cytosol)
   Genes: 1423785_._4_._peg_._2766

15. D-glyceraldehyde-3-phosphate aldose-ketose-isomerase, EC 5.3.1.1
   Glyceraldehyde3-phosphate <=> Glycerone-phosphate  (cytosol)
   Genes: 1423785_._4_._peg_._119

16. Arbutin 6-phosphate glucohydrolase, EC 3.2.1.86
   H2O + Arbutin-6P => Quinol + beta-D-Glucose 6-phosphate  (cytosol)
   Genes: 1423785_._4_._peg_._1623 or 1423785_._4_._peg_._1623

17. 2-Phospho-D-glycerate 2,3-phosphomutase, EC 5.4.2.1, 5.4.2.11, 5.4.2.12
   2-Phospho-D-glycerate <=> 3-Phosphoglycerate  (cytosol)
   Genes: 1423785_._4_._peg_._1059 or 1423785_._4_._peg_._1146

18. Ethanol:NAD+ oxidoreductase, EC 1.1.1.1, 1.1.1.71
   NAD + Ethanol <=> NADH + H+ + Acetaldehyde  (cytosol)
   Genes: (1423785_._4_._peg_._2098 or 1423785_._4_._peg_._3145 or 1423785_._4_._peg_._335 or 1423785_._4_._peg_._597 or 1423785_._4_._peg_._650 or 1423785_._4_._peg_._699 or 1423785_._4_._peg_._709 or 1423785_._4_._peg_._71 or 1423785_._4_._peg_._72) or (1423785_._4_._peg_._2098 or 1423785_._4_._peg_._3145 or 1423785_._4_._peg_._335 or 1423785_._4_._peg_._597 or 1423785_._4_._peg_._650 or 1423785_._4_._peg_._699 or 1423785_._4_._peg_._709 or 1423785_._4_._peg_._71 or 1423785_._4_._peg_._72)

19. Acetaldehyde:NAD+ oxidoreductase, EC 1.2.1.3, 1.2.1.5
   H2O + NAD + Acetaldehyde => NADH + Acetate + 2 H+  (cytosol)
   Genes: 1423785_._4_._peg_._3036

20. alpha-D-Glucose 1-phosphate 1,6-phosphomutase, EC 5.4.2.2, 5.4.2.5
   Glucose-1-phosphate <=> D-glucose-6-phosphate  (cytosol)
   Genes: 1423785_._4_._peg_._2480 or (1423785_._4_._peg_._2034 or 1423785_._4_._peg_._2465 or 1423785_._4_._peg_._247)

21. D-glucose 1-epimerase, EC 5.1.3.3
   D-Glucose <=> beta-D-Glucose  (cytosol)
   Genes: 1423785_._4_._peg_._246 or 1423785_._4_._peg_._561 or 1423785_._4_._peg_._820

Genes: 1423785_._4_._peg_._2767, 1423785_._4_._peg_._2768, 1423785_._4_._peg_._2163, 1423785_._4_._peg_._3111, 1423785_._4_._peg_._1623, 1423785_._4_._peg_._121, 1423785_._4_._peg_._2861, 1423785_._4_._peg_._3036, 1423785_._4_._peg_._1550, 1423785_._4_._peg_._2566, 1423785_._4_._peg_._3168, 1423785_._4_._peg_._474, 1423785_._4_._peg_._1706, 1423785_._4_._peg_._1819, 1423785_._4_._peg_._3375, 1423785_._4_._peg_._119, 1423785_._4_._peg_._2766, 1423785_._4_._peg_._2118, 1423785_._4_._peg_._995, 1423785_._4_._peg_._120, 1423785_._4_._peg_._1059, 1423785_._4_._peg_._1146, 1423785_._4_._peg_._2098, 1423785_._4_._peg_._3145, 1423785_._4_._peg_._335, 1423785_._4_._peg_._597, 1423785_._4_._peg_._650, 1423785_._4_._peg_._699, 1423785_._4_._peg_._709, 1423785_._4_._peg_._71, 1423785_._4_._peg_._72, 1423785_._4_._peg_._530, 1423785_._4_._peg_._118, 1423785_._4_._peg_._1559, 1423785_._4_._peg_._1893, 1423785_._4_._peg_._2480, 1423785_._4_._peg_._2034, 1423785_._4_._peg_._2465, 1423785_._4_._peg_._247, 1423785_._4_._peg_._246, 1423785_._4_._peg_._561, 1423785_._4_._peg_._820

Subsystem: Glycolysis / Gluconeogenesis